AGORA2 Staphylococcus aureus M1466: Nucleotide salvage pathway
Organism: Staphylococcus aureus M1466
4 reactions and 4 genes.

- Adenine + 5-Phospho-alpha-D-ribose 1-diphosphate -> AMP + Diphosphate in the cytosol. Adenine Phosphoribosyltransferase (EC 2.4.2.7, 2.4.2.8), encoded by I896_RS16795.
- Guanine + 5-Phospho-alpha-D-ribose 1-diphosphate -> GMP + Diphosphate in the cytosol. Guanine Phosphoribosyltransferase (EC 2.4.2.22, 2.4.2.7, 2.4.2.8), encoded by I896_RS10675.
- Hypoxanthine + 5-Phospho-alpha-D-ribose 1-diphosphate -> IMP + Diphosphate in the cytosol. Hypoxanthine Phosphoribosyltransferase (Hypoxanthine) (EC 2.4.2.8), encoded by I896_RS10675.
- 5-Phospho-alpha-D-ribose 1-diphosphate + uracil -> Diphosphate + UMP in the cytosol. uracil phosphoribosyltransferase (EC 2.4.2.9), encoded by (I896_RS07080 or I896_RS14020) and I896_RS14020.

Genes: I896_RS16795, I896_RS10675, I896_RS07080, I896_RS14020